One subsystem of 28137.14 (emmamglass/Bacterial_Pathogens_GENRE_Database), a genome-scale metabolic model of Prevotella veroralis: 6 reactions and 9 genes.
The model file names no subsystems; reactions are grouped by the subsystem or pathway that their identifiers have in BiGG, VMH, KEGG or MetaCyc, so a group may be only a fragment of its pathway.
Gene identifiers with a prefix, such as vcp:H9L18_06890, appear to be sequence matches in KEGG and can belong to other species.

1. Glyoxalase Ii, EC 3.1.2.6
   (R)-S-Lactoylglutathione + H2O <-> D-Lactate + GSH + H+  (cytosol)
   Genes: vcp:H9L18_06890 or fpl:Ferp_0815 or pmz:HMPREF0659_A6841

2. D-Lactate Dehydrogenase, EC 1.1.1.28
   NAD + D-Lactate <-> NADH + Pyruvate + H+  (cytosol)
   Genes: pje:CRM71_04035

3. Ppdk, EC 2.7.9.1
   ATP + Phosphate + Pyruvate -> PPi + AMP + Phosphoenolpyruvate + 2 H+  (cytosol)
   Genes: pdn:HMPREF9137_2300

4. NTP:pyruvate O2-phosphotransferase, EC 2.7.1.40
   NTP + Pyruvate <-> NDP + Phosphoenolpyruvate + H+  (cytosol)
   Genes: mlp:MLM_2537 or pdn:HMPREF9137_0096

5. Malate Dehydrogenase (Oxaloacetate Decarboxylating) (Nadp+), EC 1.1.1.40
   NADP + L-Malate <-> NADPH + CO2 + Pyruvate  (cytosol)
   Genes: pfus:ADJ77_10010

6. ATP:pyruvate, water phosphotransferase, EC 2.7.9.2
   H2O + ATP + Pyruvate -> Phosphate + AMP + Phosphoenolpyruvate + 3 H+  (cytosol)
   Genes: tte:TTE0164

Genes: vcp:H9L18_06890, fpl:Ferp_0815, pmz:HMPREF0659_A6841, pdn:HMPREF9137_2300, mlp:MLM_2537, pdn:HMPREF9137_0096, pje:CRM71_04035, pfus:ADJ77_10010, tte:TTE0164

Subsystem: Pyruvate metabolism